One subsystem of Eubacterium eligens ATCC 27750 (cgj-tang/MAMBO_MCMC_run), a genome-scale metabolic model of Lachnospira eligens ATCC 27750: 65 reactions and 27 genes.
The model file names no subsystems; reactions are grouped by the subsystem or pathway that their identifiers have in BiGG, VMH, KEGG or MetaCyc, so a group may be only a fragment of its pathway.

reaction | equation | compartment | EC | gene rule | PMID
3-hydroxyacyl-[acyl-carrier-protein] dehydratase (n-C12:1) | (R)-3-hydroxy-cis-dodec-5-enoyl-[acyl-carrier protein] -> H2O + trans-3-cis-5-dodecenoyl-[acyl-carrier protein] | cytosol | 4.2.1.59 | - | -
enoyl-[acyl-carrier-protein] reductase (NADH) (n-C12:1) | H+ + NADH + trans-3-cis-5-dodecenoyl-[acyl-carrier protein] -> cis-dodec-5-enoyl-[acyl-carrier protein] (n-C12:1) + NAD+ | cytosol | 1.3.1.9 | - | -
3-oxoacyl-[acyl-carrier-protein] synthase (n-C14:1) | cis-dodec-5-enoyl-[acyl-carrier protein] (n-C12:1) + H+ + Malonyl-[acyl-carrier protein] -> 3-oxo-cis-myristol-7-eoyl-[acyl-carrier protein] + acyl carrier protein + CO2 | cytosol | 2.3.1.41 | - | -
acyl-[acyl-carrier-protein] synthetase  (n-C18:0) | acyl carrier protein + ATP + octadecanoate (n-C18:0) -> AMP + Octadecanoyl-ACP (n-C18:0ACP) + Diphosphate | cytosol | 6.2.1.20 | - | -
acyl-[acyl-carrier-protein] synthetase  (n-C12:0) | acyl carrier protein + ATP + laurate -> AMP + Dodecanoyl-ACP (n-C12:0ACP) + Diphosphate | cytosol | 6.2.1.20 | - | -
3-oxoacyl-[acyl-carrier-protein] synthase (n-C14:0) | Dodecanoyl-ACP (n-C12:0ACP) + H+ + Malonyl-[acyl-carrier protein] -> 3-Oxotetradecanoyl-[acyl-carrier protein] + acyl carrier protein + CO2 | cytosol | 2.3.1.41 | (g.1895.peg.542 [g20] or g.1895.peg.1842 [g19]) and g.1895.peg.52 [g18] | -
3-oxoacyl-[acyl-carrier-protein] reductase (n-C14:0) | 3-Oxotetradecanoyl-[acyl-carrier protein] + H+ + NADPH <-> (R)-3-Hydroxytetradecanoyl-[acyl-carrier protein] + NADP+ | cytosol | 1.1.1.100 | g.1895.peg.2331 [g17] or g.1895.peg.1055 [g16] or g.1895.peg.1073 [g15] or g.1895.peg.388 [g14] or g.1895.peg.1294 [g13] | -
3-hydroxyacyl-[acyl-carrier-protein] dehydratase (n-C14:0) | (R)-3-Hydroxytetradecanoyl-[acyl-carrier protein] -> H2O + trans-Tetradec-2-enoyl-[acyl-carrier protein] | cytosol | 4.2.1.59 | - | -
enoyl-[acyl-carrier-protein] reductase (NADH) (n-C14:0) | H+ + NADH + trans-Tetradec-2-enoyl-[acyl-carrier protein] -> Myristoyl-ACP (n-C14:0ACP) + NAD+ | cytosol | 1.3.1.9 | - | -
3-oxoacyl-[acyl-carrier-protein] synthase (n-C16:0) | H+ + Malonyl-[acyl-carrier protein] + Myristoyl-ACP (n-C14:0ACP) -> 3-Oxohexadecanoyl-[acyl-carrier protein] + acyl carrier protein + CO2 | cytosol | 2.3.1.41 | g.1895.peg.52 [g18] and (g.1895.peg.542 [g20] or g.1895.peg.1842 [g19]) | -
3-oxoacyl-[acyl-carrier-protein] reductase (n-C16:0) | 3-Oxohexadecanoyl-[acyl-carrier protein] + H+ + NADPH <-> R-3-hydroxypalmitoyl-[acyl-carrier protein] + NADP+ | cytosol | 1.1.1.100 | g.1895.peg.1055 [g16] or g.1895.peg.2331 [g17] or g.1895.peg.1294 [g13] or g.1895.peg.388 [g14] or g.1895.peg.1073 [g15] | -
3-hydroxyacyl-[acyl-carrier-protein] dehydratase (n-C16:0) | R-3-hydroxypalmitoyl-[acyl-carrier protein] -> H2O + trans-Hexadec-2-enoyl-[acyl-carrier protein] | cytosol | 4.2.1.59 | - | -
enoyl-[acyl-carrier-protein] reductase (NADH) (n-C16:0) | H+ + NADH + trans-Hexadec-2-enoyl-[acyl-carrier protein] -> NAD+ + Palmitoyl-ACP (n-C16:0ACP) | cytosol | 1.3.1.9 | - | -
3-oxoacyl-[acyl-carrier-protein] synthase (n-C18:0) | H+ + Malonyl-[acyl-carrier protein] + Palmitoyl-ACP (n-C16:0ACP) -> 3-Oxooctadecanoyl-[acyl-carrier protein] + acyl carrier protein + CO2 | cytosol | 2.3.1.41 | (g.1895.peg.542 [g20] or g.1895.peg.1842 [g19]) and g.1895.peg.52 [g18] | -
3-oxoacyl-[acyl-carrier-protein] reductase (n-C18:0) | 3-Oxooctadecanoyl-[acyl-carrier protein] + H+ + NADPH <-> (R)-3-Hydroxyoctadecanoyl-[acyl-carrier protein] + NADP+ | cytosol | 1.1.1.100 | g.1895.peg.1055 [g16] or g.1895.peg.2331 [g17] or g.1895.peg.388 [g14] or g.1895.peg.1294 [g13] or g.1895.peg.1073 [g15] | -
3-hydroxyacyl-[acyl-carrier-protein] dehydratase (n-C18:0) | (R)-3-Hydroxyoctadecanoyl-[acyl-carrier protein] -> H2O + trans-octadec-2-enoyl-[acyl-carrier protein] | cytosol | 4.2.1.59 | - | -
enoyl-[acyl-carrier-protein] reductase (NADH) (n-C18:0) | H+ + NADH + trans-octadec-2-enoyl-[acyl-carrier protein] -> NAD+ + Octadecanoyl-ACP (n-C18:0ACP) | cytosol | 1.3.1.9 | - | -
3-hydroxyacyl-[acyl-carrier-protein] dehydratase (n-C14:1) | (R)-3-hydroxy-cis-myristol-7-eoyl-[acyl-carrier protein] -> H2O + trans-3-cis-7-myristoleoyl-[acyl-carrier protein] | cytosol | 4.2.1.59 | - | -
enoyl-[acyl-carrier-protein] reductase (NADH) (n-C14:1) | H+ + NADH + trans-3-cis-7-myristoleoyl-[acyl-carrier protein] -> NAD+ + cis-tetradec-7-enoyl-[acyl-carrier protein] (n-C14:1) | cytosol | 1.3.1.9 | - | -
3-oxoacyl-[acyl-carrier-protein] synthase (n-C16:1) | H+ + Malonyl-[acyl-carrier protein] + cis-tetradec-7-enoyl-[acyl-carrier protein] (n-C14:1) -> 3-oxo-cis-palm-9-eoyl-[acyl-carrier protein] + acyl carrier protein + CO2 | cytosol | 2.3.1.41 | - | -
3-hydroxyacyl-[acyl-carrier-protein] dehydratase (n-C16:1) | (R)-3-hydroxy-cis-palm-9-eoyl-[acyl-carrier protein] -> H2O + trans-3-cis-9-palmitoleoyl-[acyl-carrier protein] | cytosol | 4.2.1.59 | - | -
enoyl-[acyl-carrier-protein] reductase (NADH) (n-C16:1) | H+ + NADH + trans-3-cis-9-palmitoleoyl-[acyl-carrier protein] -> cis-hexadec-9-enoyl-[acyl-carrier protein] (n-C16:1) + NAD+ | cytosol | 1.3.1.9 | - | -
3-oxoacyl-[acyl-carrier-protein] synthase (n-C18:1) | H+ + cis-hexadec-9-enoyl-[acyl-carrier protein] (n-C16:1) + Malonyl-[acyl-carrier protein] -> 3-oxo-cis-vacc-11-enoyl-[acyl-carrier protein] + acyl carrier protein + CO2 | cytosol | 2.3.1.41 | - | -
3-hydroxyacyl-[acyl-carrier-protein] dehydratase (n-C18:1) | (R)-3-hydroxy-cis-vacc-11-enoyl-[acyl-carrier protein] -> H2O + trans-3-cis-11-vacceoyl-[acyl-carrier protein] | cytosol | 4.2.1.59 | - | -
enoyl-[acyl-carrier-protein] reductase (NADH) (n-C18:1) | H+ + NADH + trans-3-cis-11-vacceoyl-[acyl-carrier protein] -> NAD+ + cis-octadec-11-enoyl-[acyl-carrier protein] (n-C18:1) | cytosol | 1.3.1.9 | - | -
3-oxoacyl-[acyl-carrier-protein] reductase (n-C4:0) | Acetoacetyl-ACP + H+ + NADPH <-> (3R)-3-Hydroxyacyl-[acyl-carrier protein] + NADP+ | cytosol | 1.1.1.100 | g.1895.peg.1055 [g16] or g.1895.peg.2331 [g17] or g.1895.peg.1294 [g13] or g.1895.peg.388 [g14] or g.1895.peg.1073 [g15] | -
3-hydroxyacyl-[acyl-carrier-protein] dehydratase (n-C4:0) | (3R)-3-Hydroxyacyl-[acyl-carrier protein] -> But-2-enoyl-[acyl-carrier protein] + H2O | cytosol | 4.2.1.59 | - | -
enoyl-[acyl-carrier-protein] reductase (NADH) (n-C4:0) | But-2-enoyl-[acyl-carrier protein] + H+ + NADH -> Butyryl-ACP (n-C4:0ACP) + NAD+ | cytosol | 1.3.1.9 | - | -
3-oxoacyl-[acyl-carrier-protein] synthase (n-C6:0) | Butyryl-ACP (n-C4:0ACP) + H+ + Malonyl-[acyl-carrier protein] -> 3-Oxohexanoyl-[acyl-carrier protein] + acyl carrier protein + CO2 | cytosol | 2.3.1.41 | (g.1895.peg.542 [g20] or g.1895.peg.1842 [g19]) and g.1895.peg.52 [g18] | -
3-oxoacyl-[acyl-carrier-protein] reductase (n-C6:0) | 3-Oxohexanoyl-[acyl-carrier protein] + H+ + NADPH <-> (R)-3-Hydroxyhexanoyl-[acyl-carrier protein] + NADP+ | cytosol | 1.1.1.100 | g.1895.peg.2331 [g17] or g.1895.peg.1055 [g16] or g.1895.peg.1073 [g15] or g.1895.peg.1294 [g13] or g.1895.peg.388 [g14] | -
3-hydroxyacyl-[acyl-carrier-protein] dehydratase (n-C6:0) | (R)-3-Hydroxyhexanoyl-[acyl-carrier protein] -> H2O + trans-Hex-2-enoyl-[acyl-carrier protein] | cytosol | 4.2.1.59 | - | -
enoyl-[acyl-carrier-protein] reductase (NADH) (n-C6:0) | H+ + NADH + trans-Hex-2-enoyl-[acyl-carrier protein] -> Hexanoyl-ACP (n-C6:0ACP) + NAD+ | cytosol | 1.3.1.9 | - | -
3-oxoacyl-[acyl-carrier-protein] synthase (n-C8:0) | H+ + Hexanoyl-ACP (n-C6:0ACP) + Malonyl-[acyl-carrier protein] -> 3-Oxooctanoyl-[acyl-carrier protein] + acyl carrier protein + CO2 | cytosol | 2.3.1.41 | (g.1895.peg.542 [g20] or g.1895.peg.1842 [g19]) and g.1895.peg.52 [g18] | -
3-oxoacyl-[acyl-carrier-protein] reductase (n-C8:0) | 3-Oxooctanoyl-[acyl-carrier protein] + H+ + NADPH <-> (R)-3-Hydroxyoctanoyl-[acyl-carrier protein] + NADP+ | cytosol | 1.1.1.100 | g.1895.peg.1055 [g16] or g.1895.peg.2331 [g17] or g.1895.peg.388 [g14] or g.1895.peg.1294 [g13] or g.1895.peg.1073 [g15] | -
3-hydroxyacyl-[acyl-carrier-protein] dehydratase (n-C8:0) | (R)-3-Hydroxyoctanoyl-[acyl-carrier protein] -> H2O + trans-Oct-2-enoyl-[acyl-carrier protein] | cytosol | 4.2.1.59 | - | -
enoyl-[acyl-carrier-protein] reductase (NADH) (n-C8:0) | H+ + NADH + trans-Oct-2-enoyl-[acyl-carrier protein] -> NAD+ + Octanoyl-ACP (n-C8:0ACP) | cytosol | 1.3.1.9 | - | -
3-oxoacyl-[acyl-carrier-protein] synthase (n-C10:0) | H+ + Malonyl-[acyl-carrier protein] + Octanoyl-ACP (n-C8:0ACP) -> 3-Oxodecanoyl-[acyl-carrier protein] + acyl carrier protein + CO2 | cytosol | 2.3.1.41 | g.1895.peg.52 [g18] and (g.1895.peg.1842 [g19] or g.1895.peg.542 [g20]) | -
3-oxoacyl-[acyl-carrier-protein] reductase (n-C10:0) | 3-Oxodecanoyl-[acyl-carrier protein] + H+ + NADPH <-> (R)-3-Hydroxydecanoyl-[acyl-carrier protein] + NADP+ | cytosol | 1.1.1.100 | g.1895.peg.1294 [g13] or g.1895.peg.388 [g14] or g.1895.peg.1073 [g15] or g.1895.peg.1055 [g16] or g.1895.peg.2331 [g17] | -
3-hydroxyacyl-[acyl-carrier-protein] dehydratase (n-C10:0) | (R)-3-Hydroxydecanoyl-[acyl-carrier protein] -> H2O + trans-Dec-2-enoyl-[acyl-carrier protein] | cytosol | 4.2.1.59 | - | -
enoyl-[acyl-carrier-protein] reductase (NADH) (n-C10:0) | H+ + NADH + trans-Dec-2-enoyl-[acyl-carrier protein] -> Decanoyl-ACP (n-C10:0ACP) + NAD+ | cytosol | 1.3.1.9 | - | -
3-oxoacyl-[acyl-carrier-protein] synthase (n-C12:0) | Decanoyl-ACP (n-C10:0ACP) + H+ + Malonyl-[acyl-carrier protein] -> 3-Oxododecanoyl-[acyl-carrier protein] + acyl carrier protein + CO2 | cytosol | 2.3.1.41 | (g.1895.peg.542 [g20] or g.1895.peg.1842 [g19]) and g.1895.peg.52 [g18] | -
3-oxoacyl-[acyl-carrier-protein] reductase (n-C12:0) | 3-Oxododecanoyl-[acyl-carrier protein] + H+ + NADPH <-> (R)-3-Hydroxydodecanoyl-[acyl-carrier protein] + NADP+ | cytosol | 1.1.1.100 | g.1895.peg.2331 [g17] or g.1895.peg.1055 [g16] or g.1895.peg.1073 [g15] or g.1895.peg.388 [g14] or g.1895.peg.1294 [g13] | -
3-hydroxyacyl-[acyl-carrier-protein] dehydratase (n-C12:0) | (R)-3-Hydroxydodecanoyl-[acyl-carrier protein] -> H2O + trans-Dodec-2-enoyl-[acyl-carrier protein] | cytosol | 4.2.1.59 | - | -
enoyl-[acyl-carrier-protein] reductase (NADH) (n-C12:0) | H+ + NADH + trans-Dodec-2-enoyl-[acyl-carrier protein] -> Dodecanoyl-ACP (n-C12:0ACP) + NAD+ | cytosol | 1.3.1.9 | - | -
3-oxoacyl-[acyl-carrier-protein] synthase (n-C12:1) | cis-dec-3-enoyl-[acyl-carrier protein] (n-C10:1) + H+ + Malonyl-[acyl-carrier protein] -> 3-oxo-cis-dodec-5-enoyl-[acyl-carrier protein] + acyl carrier protein + CO2 | cytosol | 2.3.1.41 | - | -
Ethanolamine ammonia-lyase | etha -> acetaldehyde + Ammonium | cytosol | 4.3.1.7 | g.1895.peg.1420 [g231] | -
glucosamine-1-phosphate N-acetyltransferase | Acetyl-CoA + D-Glucosamine 1-phosphate -> N-Acetyl-D-glucosamine 1-phosphate + CoA + H+ | cytosol | 2.3.1.157 | 515620.4.peg.1172 [g255] | -
UDP-N-acetylglucosamine diphosphorylase | N-Acetyl-D-glucosamine 1-phosphate + H+ + UTP -> Diphosphate + UDP-N-acetyl-alpha-D-glucosamine(2-) | cytosol | 2.7.7.23 | 515620.4.peg.1172 [g255] | -
UDP-N-acetylglucosamine:undecaprenylphosphate N-acetylglucosamine -1-phosphate transferase | UDP-N-acetyl-alpha-D-glucosamine(2-) + Undecaprenyl phosphate -> UMP + Undecaprenyl diphospho N-acetyl-glucosamine | cytosol | 2.7.8.33 | Unknown [g10] | -
UDP-N-acetylglucosamine 2-epimerase | UDP-N-acetyl-alpha-D-glucosamine(2-) <-> UDP-N-acetyl-D-mannosamine | cytosol | 5.1.3.14 | g.1895.peg.1797 [g518] or g.1895.peg.1743 [g519] | -
UDP-N-acetylglucosamine-N-acetylmuramyl-(pentapeptide)pyrophosphoryl-undecaprenol N-acetylglucosamine transferase | UDP-N-acetyl-alpha-D-glucosamine(2-) + Undecaprenyl-diphospho-N-acetylmuramoyl-L-alanyl-D-glutamyl-meso-2,6-diaminopimeloyl-D-alanyl-D-alanine -> H+ + Undecaprenyl-diphospho-N-acetylmuramoyl-(N-acetylglucosamine)-L-ala-D-glu-meso-2,6-diaminopimeloyl-D-ala-D-ala + UDP | cytosol | 2.4.1.227 | g.1895.peg.2307 [g522] | -
glucose-1-phosphate thymidylyltransferase | dTTP + D-Glucose 1-phosphate + H+ -> dTDP-glucose(2-) + Diphosphate | cytosol | 2.7.7.24 | g.1895.peg.2539 [g259] | -
dTDPglucose 4,6-dehydratase | dTDP-glucose(2-) -> dTDP-4-dehydro-6-deoxy-alpha-D-glucose(2-) + H2O | cytosol | 4.2.1.46 | g.1895.peg.2114 [g268] | -
dTDP-4-dehydrorhamnose 3,5-epimerase | dTDP-4-dehydro-6-deoxy-alpha-D-glucose(2-) -> dTDP-4-dehydro-6-deoxy-L-mannose(2-) | cytosol | 5.1.3.13 | g.1895.peg.2282 [g470] | -
glutamine-fructose-6-phosphate transaminase | D-Fructose 6-phosphate + L-glutamine -> D-Glucosamine 6-phosphate + L-glutamate(1-) | cytosol | 2.6.1.16 | 515620.4.peg.1173 [g273] | -
phosphoglucosamine mutase | D-Glucosamine 1-phosphate <-> D-Glucosamine 6-phosphate | cytosol | 5.4.2.10 | 515620.4.peg.139 [g411] | -
glutamate racemase | D-Glutamate <-> L-glutamate(1-) | cytosol | 5.1.1.3 | 515620.4.peg.1208 [g295] | -
UDP-N-acetylenolpyruvoylglucosamine reductase | H+ + NADPH + UDP-N-acetyl-3-O-(1-carboxyvinyl)-D-glucosamine -> NADP+ + UDP-N-acetylmuramate | cytosol | 1.1.1.158 | g.1895.peg.472 [g525] | -
UDP-N-acetylmuramoyl-L-alanine synthetase | L-alanine + ATP + UDP-N-acetylmuramate -> ADP + H+ + phosphate + UDP-N-acetylmuramoyl-L-alanine | cytosol | 6.3.2.8 | g.1895.peg.746 [g524] | -
UDP-N-acetylmuramoyl-L-alanyl-D-glutamate synthetase | ATP + D-Glutamate + UDP-N-acetylmuramoyl-L-alanine -> ADP + H+ + phosphate + UDP-N-acetylmuramoyl-L-alanyl-D-glutamate | cytosol | 6.3.2.9 | g.1895.peg.2399 [g523] | -
UDP-N-acetylmuramoyl-L-alanyl-D-glutamyl-meso-2,6-diaminopimelate synthetase | meso-2,6-Diaminoheptanedioate + ATP + UDP-N-acetylmuramoyl-L-alanyl-D-glutamate -> ADP + H+ + phosphate + UDP-N-acetylmuramoyl-L-alanyl-D-gamma-glutamyl-meso-2,6-diaminopimelate | cytosol | 6.3.2.13 | g.1895.peg.2234 [g517] | -
UDP-N-acetylmuramoyl-L-alanyl-D-glutamyl-meso-2,6-diaminopimeloyl-D-alanyl-D-alanine synthetase | D-Alanyl-D-alanine + ATP + UDP-N-acetylmuramoyl-L-alanyl-D-gamma-glutamyl-meso-2,6-diaminopimelate -> ADP + H+ + phosphate + UDP-N-acetylmuramoyl-L-alanyl-D-glutamyl-meso-2,6-diaminopimeloyl-D-alanyl-D-alanine | cytosol | 6.3.2.15 | Unknown [g10] | -
phospho-N-acetylmuramoyl-pentapeptide-transferase (meso-2,6-diaminopimelate) | Undecaprenyl phosphate + UDP-N-acetylmuramoyl-L-alanyl-D-glutamyl-meso-2,6-diaminopimeloyl-D-alanyl-D-alanine -> Undecaprenyl-diphospho-N-acetylmuramoyl-L-alanyl-D-glutamyl-meso-2,6-diaminopimeloyl-D-alanyl-D-alanine + UMP | cytosol | 2.7.8.13 | g.1895.peg.1086 [g147] | -
undecaprenyl-diphosphatase | H2O + Undecaprenyl diphosphate -> H+ + phosphate + Undecaprenyl phosphate | cytosol | 3.6.1.27 | g.1895.peg.2045 [g216] | -
UDPgalactopyranose mutase | UDP-D-galactose(2-) -> UDP-D-galacto-1,4-furanose | cytosol | 5.4.99.9 | g.1895.peg.103 [g526] | -

Genes: g.1895.peg.1294, g.1895.peg.388, g.1895.peg.1073, g.1895.peg.1055, g.1895.peg.2331, g.1895.peg.52, g.1895.peg.1842, g.1895.peg.542, Unknown, g.1895.peg.1420, 515620.4.peg.1172, g.1895.peg.2539, 515620.4.peg.1173, 515620.4.peg.1208, g.1895.peg.1086, 515620.4.peg.139, g.1895.peg.2282, g.1895.peg.2114, g.1895.peg.2234, g.1895.peg.1797, g.1895.peg.1743, g.1895.peg.2307, g.1895.peg.2399, g.1895.peg.746, g.1895.peg.472, g.1895.peg.2045, g.1895.peg.103

Subsystem: Cell Envelope Biosynthesis